Arginine and proline metabolism in Pseudomonas aeruginosa UCBPP-PA14
Subsystem of created_PA14 (Linelili/Creation_Pipeline), a genome-scale metabolic model of Pseudomonas aeruginosa UCBPP-PA14. It holds 29 reactions and 28 genes.

1. pyrroline-5-carboxylate reductase, EC 1.5.1.2
   NADP + L-Proline ⇌ NADPH + 2 H+ + 1-Pyrroline-5-carboxylate  (cytosol)
   Genes: PA14_05150
   Note: *PY 06/11/14 Changed products from 1 H+ to 2 H+ to fix mass imbalance.

2. Proline dehydrogenase, EC 1.2.1.88
   H2O + FAD + L-Proline ⇌ L-Glutamate5-semialdehyde + FADH2  (cytosol)
   Genes: PA14_54170
   Note: *ASB 03/25/14 - KEGG uses NAD instead of FAD

3. L-glutamate 5-semialdehyde dehydrogenase, EC 1.5.1.12
   H2O + NAD + L-Glutamate5-semialdehyde → NADH + L-Glutamate + 2 H+  (cytosol)
   Genes: PA14_54170

4. Putrescine Transaminase, EC 2.6.1.29, 2.6.1.82
   2-Oxoglutarate + Putrescine ⇌ L-Glutamate + 4-Aminobutanal  (cytosol)
   Genes: PA14_03900

5. acetylornithine transaminase, EC 2.6.1.11
   2-Oxoglutarate + N-Acetylornithine ⇌ L-Glutamate + 2-Acetamido-5-oxopentanoate  (cytosol)
   Genes: PA14_52720

6. ornithine transaminase, EC 2.6.1.13
   2-Oxoglutarate + Ornithine ⇌ L-Glutamate + L-Glutamate5-semialdehyde  (cytosol)
   Genes: PA14_52720

7. Succinylglutamate desuccinylase, EC 3.5.1.96
   H2O + N-Succinyl-L-glutamate ⇌ L-Glutamate + Succinate  (cytosol)
   Genes: PA14_52630

8. ornithine transacetylase, EC 2.3.1.35
   L-Glutamate + N-Acetylornithine ⇌ Ornithine + N-Acetyl-L-glutamate  (cytosol)
   Genes: PA14_57210

9. ornithine carbamoyltransferase, EC 2.1.3.3
   Ornithine + Carbamoylphosphate → Phosphate + 2 H+ + Citrulline  (cytosol)
   Genes: PA14_18610 or PA14_68340

10. argininosuccinate synthase, EC 6.3.4.5
   ATP + L-Aspartate + Citrulline ⇌ PPi + AMP + L-Argininosuccinate  (cytosol)
   Genes: PA14_18740

11. argininosuccinate lyase, EC 4.3.2.1
   L-Argininosuccinate ⇌ L-Arginine + Fumarate  (cytosol)
   Genes: PA14_69500

12. arginase, EC 3.5.3.1
   H2O + L-Arginine → Ornithine + Urea  (cytosol)
   Genes: PA14_46070 or PA14_03770 or PA14_23170

13. arginine deiminase, EC 3.5.3.6
   H2O + L-Arginine → NH3 + Citrulline  (cytosol)
   Genes: PA14_68330

14. arginine/ornithine succinyltransferase, EC 2.3.1.109
   L-Arginine + Succinyl-CoA → CoA + H+ + N2-Succinyl-L-arginine  (cytosol)
   Genes: PA14_52690 and PA14_52700
   Note: *JAB 01/16/15 - virulence related aru operon in PA14

15. succinylarginine dihydrolase, EC 3.5.3.-
   2 H2O + 2 H+ + N2-Succinyl-L-arginine → CO2 + 2 NH3 + N2-Succinyl-L-ornithine  (cytosol)
   Genes: PA14_52660
   Note: *JAB 01/16/15 - virulence related aru operon in PA14

16. N2-succinylornithine 5-aminotransferase, EC 2.6.1.-
   2-Oxoglutarate + N2-Succinyl-L-ornithine ⇌ L-Glutamate + N-Succinyl-L-glutamate 5-semialdehyde  (cytosol)
   Genes: PA14_52720
   Note: *JAB 01/16/15 - virulence related aru operon in PA14

17. L-Glutamate:NAD+ oxidoreductase (deaminating), EC 1.4.1.2
   H2O + NAD + L-Glutamate ⇌ NADH + NH3 + 2-Oxoglutarate + H+  (cytosol)
   Genes: PA14_24445

18. succinylglutamate 5-semialdehyde dehydrogenase, EC 1.2.1.-
   H2O + NAD + N-Succinyl-L-glutamate 5-semialdehyde → NADH + 2 H+ + N-Succinyl-L-glutamate  (cytosol)
   Genes: PA14_52690
   Note: *JAB 01/16/15 - virulence related aru operon in PA14

19. acetylglutamate kinase, EC 2.7.2.8
   ATP + H+ + N-Acetyl-L-glutamate ⇌ ADP + n-acetylglutamyl-phosphate  (cytosol)
   Genes: PA14_70280

20. N-acetylornithine deacetylase
   H2O + 2-Acetamido-5-oxopentanoate ⇌ Acetate + L-Glutamate5-semialdehyde  (cytosol)
   Genes: PA14_68770
   Note: *ASB 03/25/14 - tentative subsystem assignment

21. aminobutyraldehyde dehydrogenase, EC 1.2.1.19, 1.2.1.3
   H2O + NAD + 4-Aminobutanal → NADH + 2 H+ + GABA  (cytosol)
   Genes: PA14_02680 or PA14_70140
   Note: *JAB 06/25/14 - cofactor usage matches MetaCyc

22. 1-pyrroline dehydrogenase, EC 1.2.1.19
   2 H2O + NAD + 1-Pyrroline ⇌ NADH + H+ + GABA  (cytosol)
   Genes: PA14_70950
   Note: *ASB 03/28/14 - tentative subsystem assignment

23. Spermidine dehydrogenase, EC 1.5.99.6
   H2O + FAD + Spermidine ⇌ 4-Aminobutanal + 1,3-Propanediamine + FADH2  (cytosol)
   Genes: PA14_16360
   Note: *ASB 03/24/14 - tentative subsystem assignment

24. 4-aminobutanoate cyclization reaction, EC 2.6.1.82
   4-Aminobutanal ⇌ H2O + H+ + 1-Pyrroline  (cytosol)
   Note: *PY 06/11/2014 Added H+ to products to fix mass imbalance.

25. agmatinase, EC 3.5.3.11
   H2O + Agmatine → Urea + Putrescine  (cytosol)
   Genes: PA14_03770 or PA14_46070

26. agmatine deiminase, EC 3.5.3.12
   H2O + Agmatine → NH3 + N-Carbamoylputrescine  (cytosol)
   Genes: PA14_03810

27. N-Carbamoylputrescine amidohydrolase, EC 3.5.1.53
   H2O + 2 H+ + N-Carbamoylputrescine → CO2 + NH3 + Putrescine  (cytosol)
   Genes: PA14_03830 or PA14_48470
   Note: *JAB 12/3/2014 - added PA14 gene dupe

28. guanidinobutyrase, EC 3.5.3.7
   H2O + 4-Guanidinobutanoate → Urea + GABA  (cytosol)
   Genes: PA14_46070

29. Carbamate kinase, EC 2.7.2.2
   ATP + CO2 + NH3 ⇌ ADP + H+ + Carbamoylphosphate  (cytosol)
   Genes: PA14_68350